Arachidonic acid metabolism in Bacteroides fragilis (strain 638R)
Subsystem of Path2Models BMID000000141545, a genome-scale metabolic model of Bacteroides fragilis (strain 638R). It holds 2 reactions and 1 gene.
The model assigns no subsystems; reactions are grouped by the KEGG pathway of their KEGG reaction, so a group may be only a fragment of its pathway. Arrows are two-way because the pipeline did not curate directions.

reaction | equation | compartment | EC | gene rule | PMID
MNXR17089_i: Glutathione: 15-HPETE oxidoreductase | 15(S)-HPETE(1-) + 2 glutathione <-> glutathione disulfide(2-) + H2O + 15(S)-HETE(1-) | intracellular | 1.11.1.9 | BF638R_3727 | -
MNXR60350_i: Glutathione: 5-HPETE oxidoreductase | 2 glutathione + 5(S)-HPTE <-> glutathione disulfide(2-) + H2O + 5-hydroxy-6E,8Z,11Z,14Z-icosatetraenoate | intracellular | 1.11.1.9 | BF638R_3727 | -